Cardiolipin Biosynthesis CL(12:0/16:0/20:1(11Z)/24:1(9Z)) (SMP0006474, PW007272)

Organism: Saccharomyces cerevisiae
Category: Metabolite Pathway / Metabolic

Description
The biosynthesis of cardiolipin (CL) begins in the endoplasmic reticulum. Glycerone phosphate interacts with an NADPH resulting in the release of NADP and glycerol 3-phosphate. Glycerol 3-phosphate reacts with glycerol-3-phosphate O-acyltransferase resulting in the release of 1-acyl-sn-glycerol 3-phosphate (lysophosphatidic acid or LysoPA). The resulting compound reacts with an acyl-CoA via lysophosphatidate acyltransferase, resulting in the release of a phosphatidic acid (PA or 1,2-diacyl-sn-glycerol 3-phosphate). Phosphatidic acid is transported to the mitochondrial outer membrane. Once in, it gets transported into the mitochondrial inner membrane. The phosphatidic acid reacts with cytidine triphosphate through a phosphatidate cytidyltransferase resulting in the release of a CDP-diacylglycerol (CDP-DG). The resulting compound reacts with a glycerol 3-phosphate through a CDP-diacylglycerol-glycerol-3-phosphate 3-phosphatidyltransferase resulting in the release of cytidine monophosphate and phosphatidylglycerophosphate (PGP). PGP reacts with phosphatidylglycerophosphatase GEP4 resulting in the release of phosphatidylglycerol (PG). PG reacts with a CDP-DG through a cardiolipin synthase resulting in the release of CL and cytidine monophosphate. Cardiolipin remodelling begins with the removal of an acyl chain to form 1-monolysocardiolipin (1-MLCL) via the lipase Cld1p. This is followed by the enzyme Taz1p transferring an acyl chain from a phospholipid (e.g. phosphatidylcholine) to reform cardiolipin.

Reactions and transport
1. Hydrogen Ion + Glycerone phosphate + NADPH => NADP + Glycerol 3-phosphate
2. (2E)-Hexadecenoyl-CoA + Glycerol 3-phosphate => Coenzyme A + 1-palmitoylglycerol 3-phosphate; catalyst: Glycerol-3-phosphate O-acyltransferase (GPT2, SCT1)
3. Palmityl-CoA + 1-palmitoylglycerol 3-phosphate => Coenzyme A + PA(12:0/16:0); catalyst: oleoyl-CoA: lysophosphatidate acyltransferase (LOA1, ALE1, TGL4, SLC1, TGL5)
4. Transport: PA(12:0/16:0) [Mitochondrial Outer Membrane] => PA(12:0/16:0) [Inner Membrane]; transporter: Ups1/Mdm35p heterodimer (UPS1, MDM35)
5. Transport: PA(12:0/16:0) [Endoplasmic Reticulum] => PA(12:0/16:0) [Mitochondrial Outer Membrane]; transporter: ERMES COMPLEX (MMM1, MDM12, MDM10, MDM34)
6. PA(12:0/16:0) + Cytidine triphosphate + Hydrogen Ion => CDP-DG(12:0/16:0) + Pyrophosphate; catalyst: Phosphatidate cytidylyltransferase (CDS1, TAM41); EC 2.7.7.41
7. CDP-DG(12:0/16:0) + Glycerol 3-phosphate => Cytidine monophosphate + PGP(16:0/16:0) + Hydrogen Ion; catalyst: CDP-diacylglycerol--glycerol-3-phosphate 3-phosphatidyltransferase (PGS1); EC 2.7.8.5
8. Water + PGP(16:0/16:0) => PG(16:0/16:0) + Phosphate; catalyst: Phosphatidylglycerophosphatase GEP4, mitochondrial (GEP4); EC 3.1.3.27
9. PG(16:0/16:0) + CDP-DG(20:1(11Z)/24:1(9Z)) => Cytidine monophosphate + Hydrogen Ion + CL(12:0/16:0/20:1(11Z)/24:1(9Z)); catalyst: Cardiolipin synthase (CMP-forming) (CRD1); EC 2.7.8.41
10. CL(12:0/16:0/20:1(11Z)/24:1(9Z)) => CL(12:0/16:0/20:1(11Z)/24:1(9Z)) (the change is not specified)
11. CL(12:0/16:0/20:1(11Z)/24:1(9Z)) => 1-MLCL(0:0/16:0/16:0/16:0); catalyst: lipase Cldp1 (CENPK1137D_3078)
12. 1-MLCL(0:0/16:0/16:0/16:0) => 2-MLCL(16:0/16:0/16:0/0:0)
13. 2-MLCL(16:0/16:0/16:0/0:0) => 2-MLCL(16:0/16:0/16:0/0:0) (the change is not specified)
14. 2-MLCL(16:0/16:0/16:0/0:0) => CL(12:0/16:0/20:1(11Z)/24:1(9Z)); catalyst: transacylase Taz1p (CENPK1137D_1833)

Proteins
Glycerol-3-phosphate O-acyltransferase 2 (GPT2, P36148); Glycerol-3-phosphate O-acyltransferase 1 (SCT1, P32784); acyl-CoA:lyso-phospholipid acyltransferase (ALE1, Q08548); Probable 1-acyl-sn-glycerol-3-phosphate acyltransferase (SLC1, P33333); Lipase 4 (TGL4, P36165); Lysophosphatidic acid:oleoyl-CoA acyltransferase 1 (LOA1, Q06508); Lipase 5 (TGL5, Q12043); CDP-diacylglycerol--glycerol-3-phosphate 3-phosphatidyltransferase (PGS1, P25578); Phosphatidate cytidylyltransferase, mitochondrial (TAM41, P53230); Phosphatidylglycerophosphatase GEP4, mitochondrial (GEP4, P38812); Protein UPS1, mitochondrial (UPS1, Q05776); Mitochondrial distribution and morphology protein 34 (MDM34, P53083); Phosphatidate cytidylyltransferase (CDS1, P38221); Mitochondrial distribution and morphology protein 35 (MDM35, O60200); Maintenance of mitochondrial morphology protein 1 (MMM1, P41800); Mitochondrial distribution and morphology protein 10 (MDM10, P18409); Mitochondrial distribution and morphology protein 12 (MDM12, Q92328); Cardiolipin synthase (CMP-forming) (CRD1, Q07560); lipase Cldp1 (CENPK1137D_3078, N1P9W4); transacylase Taz1p (CENPK1137D_1833, N1NWI7)

Metabolites
(2E)-Hexadecenoyl-CoA; 1-MLCL(0:0/16:0/16:0/16:0); 1-palmitoylglycerol 3-phosphate; 2-MLCL(16:0/16:0/16:0/0:0); CDP-DG(12:0/16:0); CDP-DG(20:1(11Z)/24:1(9Z)); CL(12:0/16:0/20:1(11Z)/24:1(9Z)); Coenzyme A; Cytidine monophosphate; Cytidine triphosphate; Glycerol 3-phosphate; Glycerone phosphate; Hydrogen Ion; NADP; NADPH; PA(12:0/16:0); PG(16:0/16:0); PGP(16:0/16:0); Palmityl-CoA; Phosphate; Pyrophosphate; Water

References
PMID 8196651, PMID 7961476, PMID 15210723, PMID 7476212, PMID 8789261, PMID 9169874, PMID 11544256, PMID 8196765, PMID 24374639, PMID 7608137, PMID 1332308, PMID 8972579, PMID 8203164